A KEGG organism pathway
Organism: Listeria monocytogenes SLCC2540 (serotype 3b) (Prokaryotes > Bacteria > Bacilli > Listeria)
Projected from a reference pathway through KEGG orthologs, so not all of it need apply to this organism.

Reaction sequence 1
(1) D-Glyceraldehyde 3-phosphate + Pyruvate <=> 1-Deoxy-D-xylulose 5-phosphate. Pyruvate + D-Glyceraldehyde 3-phosphate <=> 1-Deoxy-D-xylulose 5-phosphate + CO2 (R05636, EC 2.2.1.7). Catalysed by 1-deoxy-D-xylulose-5-phosphate synthase: dxs (LMOSLCC2540_1415).
(2) 1-Deoxy-D-xylulose 5-phosphate => 2-C-Methyl-D-erythritol 4-phosphate. 2-C-Methyl-D-erythritol 4-phosphate + NADP+ <=> 1-Deoxy-D-xylulose 5-phosphate + NADPH + H+ (R05688, EC 1.1.1.267). Catalysed by 1-deoxy-D-xylulose-5-phosphate reductoisomerase: dxr (LMOSLCC2540_1367).
(3) 2-C-Methyl-D-erythritol 4-phosphate => 4-(Cytidine 5'-diphospho)-2-C-methyl-D-erythritol. 2-C-Methyl-D-erythritol 4-phosphate + CTP <=> 4-(Cytidine 5'-diphospho)-2-C-methyl-D-erythritol + Diphosphate (R05633, EC 2.7.7.60). Catalysed by 2-C-methyl-D-erythritol 4-phosphate cytidylyltransferase: ispD (LMOSLCC2540_0241).
(4) 4-(Cytidine 5'-diphospho)-2-C-methyl-D-erythritol => 2-Phospho-4-(cytidine 5'-diphospho)-2-C-methyl-D-erythritol. 4-(Cytidine 5'-diphospho)-2-C-methyl-D-erythritol + ATP <=> 2-Phospho-4-(cytidine 5'-diphospho)-2-C-methyl-D-erythritol + ADP (R05634, EC 2.7.1.148). Catalysed by 4-diphosphocytidyl-2-C-methyl-D-erythritol kinase: ispE (LMOSLCC2540_0193).
(5) 2-Phospho-4-(cytidine 5'-diphospho)-2-C-methyl-D-erythritol => 2-C-Methyl-D-erythritol 2,4-cyclodiphosphate. 2-Phospho-4-(cytidine 5'-diphospho)-2-C-methyl-D-erythritol <=> 2-C-Methyl-D-erythritol 2,4-cyclodiphosphate + CMP (R05637, EC 4.6.1.12). Catalysed by 2-C-methyl-D-erythritol 2,4-cyclodiphosphate synthase: ispF (LMOSLCC2540_0242).
(6) 2-C-Methyl-D-erythritol 2,4-cyclodiphosphate => 1-Hydroxy-2-methyl-2-butenyl 4-diphosphate. 2-C-Methyl-D-erythritol 2,4-cyclodiphosphate + 2 Reduced ferredoxin <=> 1-Hydroxy-2-methyl-2-butenyl 4-diphosphate + H2O + 2 Oxidized ferredoxin (R08689, EC 1.17.7.1). Catalysed by (E)-4-hydroxy-3-methylbut-2-enyl-diphosphate synthase: ispG (LMOSLCC2540_1520). Alternatively: 1-Hydroxy-2-methyl-2-butenyl 4-diphosphate + H2O + Oxidized flavodoxin <=> 2-C-Methyl-D-erythritol 2,4-cyclodiphosphate + Reduced flavodoxin (R10859, EC 1.17.7.3). Catalysed by (E)-4-hydroxy-3-methylbut-2-enyl-diphosphate synthase: ispG.
(7) 1-Hydroxy-2-methyl-2-butenyl 4-diphosphate => Isopentenyl diphosphate. 1-Hydroxy-2-methyl-2-butenyl 4-diphosphate + 2 Reduced ferredoxin + 2 H+ <=> Isopentenyl diphosphate + 2 Oxidized ferredoxin + H2O (R05884, EC 1.17.7.4). Catalysed by 4-hydroxy-3-methylbut-2-en-1-yl diphosphate reductase: ispH (LMOSLCC2540_1530).
(8) Isopentenyl diphosphate <=> Dimethylallyl diphosphate (R01123, EC 5.3.3.2). Catalysed by isopentenyl-diphosphate Delta-isomerase: fni (LMOSLCC2540_1434).

Reaction sequence 2
(1) Dimethylallyl diphosphate + Isopentenyl diphosphate => Geranyl diphosphate. Dimethylallyl diphosphate + Isopentenyl diphosphate <=> Diphosphate + Geranyl diphosphate (R01658, EC 2.5.1.1). Catalysed by geranylgeranyl diphosphate synthase, type II: LMOSLCC2540_1413.
(2) Geranyl diphosphate + Isopentenyl diphosphate => trans,trans-Farnesyl diphosphate. Geranyl diphosphate + Isopentenyl diphosphate <=> Diphosphate + trans,trans-Farnesyl diphosphate (R02003, EC 2.5.1.10). Catalysed by geranylgeranyl diphosphate synthase, type II: LMOSLCC2540_1413.
(3) trans,trans-Farnesyl diphosphate + Isopentenyl diphosphate => Geranylgeranyl diphosphate. trans,trans-Farnesyl diphosphate + Isopentenyl diphosphate <=> Diphosphate + Geranylgeranyl diphosphate (R02061, EC 2.5.1.29). Catalysed by geranylgeranyl diphosphate synthase, type II: LMOSLCC2540_1413.

Reaction sequence 3 (genes listed for only part of it)
(1) Acetyl-CoA <=> Acetoacetyl-CoA. 2 Acetyl-CoA <=> CoA + Acetoacetyl-CoA (R00238, EC 2.3.1.9). Catalysed by acetyl-CoA C-acetyltransferase: LMOSLCC2540_1492.
(2) Acetoacetyl-CoA + Acetyl-CoA => (S)-3-Hydroxy-3-methylglutaryl-CoA. (S)-3-Hydroxy-3-methylglutaryl-CoA + CoA <=> Acetyl-CoA + H2O + Acetoacetyl-CoA (R01978, EC 2.3.3.10). Catalysed by hydroxymethylglutaryl-CoA synthase: mvaS (LMOSLCC2540_1493).
(3) (S)-3-Hydroxy-3-methylglutaryl-CoA => (R)-Mevalonate. Reaction R02082. No gene is listed for this step.
(4) (R)-Mevalonate => (R)-5-Phosphomevalonate. ATP + (R)-Mevalonate <=> ADP + (R)-5-Phosphomevalonate (R02245, EC 2.7.1.36). Catalysed by mevalonate kinase: mvk (LMOSLCC2540_0011).
(5) (R)-5-Phosphomevalonate => (R)-5-Diphosphomevalonate. ATP + (R)-5-Phosphomevalonate <=> ADP + (R)-5-Diphosphomevalonate (R03245, EC 2.7.4.2). Catalysed by phosphomevalonate kinase: LMOSLCC2540_0012.
(6) (R)-5-Diphosphomevalonate => Isopentenyl diphosphate. Reaction R01121. No gene is listed for this step.
(7) Isopentenyl diphosphate <=> Dimethylallyl diphosphate. Reaction R01123 (fni), as in step 8 of reaction sequence 1.

Further reactions
* (S)-3-Hydroxy-3-methylglutaryl-CoA <=> (R)-Mevalonate. (R)-Mevalonate + CoA + 2 NAD+ <=> (S)-3-Hydroxy-3-methylglutaryl-CoA + 2 NADH + 2 H+ (R02081, EC 1.1.1.88). Catalysed by hydroxymethylglutaryl-CoA reductase: LMOSLCC2540_0824.
* 1-Hydroxy-2-methyl-2-butenyl 4-diphosphate => Dimethylallyl diphosphate. Dimethylallyl diphosphate + 2 Oxidized ferredoxin + H2O <=> 1-Hydroxy-2-methyl-2-butenyl 4-diphosphate + 2 Reduced ferredoxin + 2 H+ (R08210, EC 1.17.7.4). Catalysed by 4-hydroxy-3-methylbut-2-en-1-yl diphosphate reductase: ispH.
* trans,trans-Farnesyl diphosphate => di-trans,poly-cis-Undecaprenyl diphosphate. trans,trans-Farnesyl diphosphate + 8 Isopentenyl diphosphate <=> di-trans,poly-cis-Undecaprenyl diphosphate + 8 Diphosphate (R06447, EC 2.5.1.31). Catalysed by undecaprenyl diphosphate synthase: uppS (LMOSLCC2540_1365).
* trans,trans-Farnesyl diphosphate => all-trans-Heptaprenyl diphosphate. trans,trans-Farnesyl diphosphate + 4 Isopentenyl diphosphate <=> all-trans-Heptaprenyl diphosphate + 4 Diphosphate (R09247, EC 2.5.1.30). Catalysed by heptaprenyl diphosphate synthase component 1: hepS (LMOSLCC2540_2013); heptaprenyl diphosphate synthase component 2: hepT (LMOSLCC2540_2011).

Name of this pathway: Terpenoid backbone biosynthesis - Listeria monocytogenes SLCC2540 (serotype 3b)
KEGG pathway lmot00900
Class: Metabolism > Metabolism of terpenoids and polyketides

Terpenoids, also known as isoprenoids, are a large class of natural products consisting of isoprene (C5) units. There are two biosynthetic pathways, the mevalonate pathway and the non-mevalonate pathway or the MEP/DOXP pathway, for the terpenoid building blocks: isopentenyl diphosphate (IPP) and dimethylallyl diphosphate (DMAPP). The action of prenyltransferases then generates higher-order building blocks: geranyl diphosphate (GPP), farsenyl diphosphate (FPP), and geranylgeranyl diphosphate (GGPP), which are the precursors of monoterpenoids (C10), sesquiterpenoids (C15), and diterpenoids (C20), respectively. Condensation of these building blocks gives rise to the precursors of sterols (C30) and carotenoids (C40). The MEP/DOXP pathway is absent in higher animals and fungi, but in green plants the MEP/DOXP and mevalonate pathways co-exist in separate cellular compartments. The MEP/DOXP pathway, operating in the plastids, is responsible for the formation of essential oil monoterpenes and linalyl acetate, some sesquiterpenes, diterpenes, and carotenoids and phytol. The mevalonate pathway, operating in the cytosol, gives rise to triterpenes, sterols, and most sesquiterpenes.

Modules complete in this genome
* C10-C20 isoprenoid biosynthesis, bacteria (M00364)
* C5 isoprenoid biosynthesis, non-mevalonate pathway (M00096)
